KBase model GCF_000027325.1: Glycolysis / Gluconeogenesis
Organism: Mycoplasmoides genitalium G37
13 reactions and 11 genes.
The model file names no subsystems; reactions are grouped by the subsystem or pathway that their identifiers have in BiGG, VMH, KEGG or MetaCyc, so a group may be only a fragment of its pathway.

1. D-Glyceraldehyde-3-phosphate:NAD+ oxidoreductase(phosphorylating) (rxn00781_c0), EC 1.2.1.12, 1.2.1.59
   NAD + Phosphate + Glyceraldehyde3-phosphate <=> NADH + H+ + 1,3-Bisphospho-D-glycerate  (cytosol)
   Genes: MG_RS01810

2. ATP:3-phospho-D-glycerate 1-phosphotransferase (rxn01100_c0), EC 2.7.2.3
   ATP + 3-Phosphoglycerate <=> ADP + 1,3-Bisphospho-D-glycerate  (cytosol)
   Genes: MG_RS01805

3. (S)-Lactate:NAD+ oxidoreductase (rxn00499_c0), EC 1.1.1.27
   NAD + L-Lactate <=> NADH + Pyruvate + H+  (cytosol)
   Genes: MG_RS02710

4. ATP:pyruvate 2-O-phosphotransferase (rxn00148_c0), EC 2.7.1.40
   ATP + Pyruvate <=> ADP + Phosphoenolpyruvate + H+  (cytosol)
   Genes: MG_RS01230

5. 2-phospho-D-glycerate hydro-lyase (phosphoenolpyruvate-forming) (rxn00459_c0), EC 4.2.1.11
   2-Phospho-D-glycerate <=> H2O + Phosphoenolpyruvate  (cytosol)
   Genes: MG_RS02465

6. pyruvate:thiamin diphosphate acetaldehydetransferase (decarboxylating) (rxn00011_c0), EC 1.2.4.1, 2.2.1.6, 4.1.1.1
   Pyruvate + TPP + H+ => CO2 + 2-Hydroxyethyl-ThPP  (cytosol)
   Genes: MG_RS01625 and MG_RS01620

7. 2-(alpha-Hydroxyethyl)thiamine diphosphate:lipoamide (rxn02342_c0), EC 1.2.4.1
   Lipoamide + 2-Hydroxyethyl-ThPP <=> TPP + S-Acetyldihydrolipoamide  (cytosol)
   Genes: MG_RS01625 and MG_RS01620

8. acetyl-CoA:enzyme N6-(dihydrolipoyl)lysine S-acetyltransferase (rxn01871_c0), EC 2.3.1.12
   Acetyl-CoA + Dihydrolipoamide <=> CoA + S-Acetyldihydrolipoamide  (cytosol)
   Genes: MG_RS01615

9. D-glyceraldehyde-3-phosphate aldose-ketose-isomerase (rxn00747_c0), EC 5.3.1.1
   Glyceraldehyde3-phosphate <=> Glycerone-phosphate  (cytosol)
   Genes: MG_RS02565

10. 2-Phospho-D-glycerate 2,3-phosphomutase (rxn01106_c0), EC 5.4.2.1, 5.4.2.11, 5.4.2.12
   2-Phospho-D-glycerate <=> 3-Phosphoglycerate  (cytosol)
   Genes: MG_RS02560

11. alpha-D-Glucose 6-phosphate ketol-isomerase (rxn01977_c0), EC 5.1.3.15, 5.3.1.9
   D-glucose-6-phosphate <=> beta-D-Glucose 6-phosphate  (cytosol)
   Genes: MG_RS00610

12. beta-D-Glucose 6-phosphate ketol-isomerase (rxn02380_c0), EC 5.3.1.9
   beta-D-Glucose 6-phosphate <=> D-fructose-6-phosphate  (cytosol)
   Genes: MG_RS00610

13. alpha-D-Glucose 1-phosphate 1,6-phosphomutase (rxn00704_c0), EC 5.4.2.2, 5.4.2.5
   D-glucose-6-phosphate => Glucose-1-phosphate  (cytosol)